Path2Models BMID000000140372: Starch and sucrose metabolism
Organism: Cryptococcus neoformans var. neoformans serotype D (strain JEC21 / ATCC MYA-565)
27 reactions and 32 genes.
The model assigns no subsystems; reactions are grouped by the KEGG pathway of their KEGG reaction, so a group may be only a fragment of its pathway. Arrows are two-way because the pipeline did not curate directions.

1. alpha-D-Glucose 6-phosphate ketol-isomerase (MNXR35757_i), EC 5.3.1.9
   beta-D-fructofuranose 6-phosphate(2-) <=> alpha-D-glucose 6-phosphate(2-)  (intracellular)
   Genes: CNB04050

2. alpha-D-Glucose 1-phosphate 1,6-phosphomutase (MNXR34277_i), EC 5.4.2.10, 5.4.2.2, 5.4.2.5, 5.4.2.6, 5.4.2.8
   alpha-D-glucose 6-phosphate(2-) <=> alpha-D-glucose 1-phosphate(2-)  (intracellular)
   Genes: CNN00430

3. UTP:alpha-D-glucose-1-phosphate uridylyltransferase (MNXR37123_i), EC 2.7.7.9
   H(+) + diphosphate(3-) + UDP-D-glucose(2-) <=> H(+) + UTP (3-) + alpha-D-glucose 1-phosphate(2-)  (intracellular)
   Genes: CNC03700

4. 1,4-alpha-D-Glucan:orthophosphate alpha-D-glucosyltransferase (MNXR59323_i), EC 2.4.1.1
   linear maltodextrin + alpha-D-glucose 1-phosphate(2-) <=> starch + phosphate  (intracellular)
   Genes: CNF03530

5. Dextrin 6-alpha-D-glucanohydrolase (MNXR59321_i), EC 3.2.1.33
   linear maltodextrin + alpha-D-glucose <=> starch + H2O  (intracellular)
   Genes: CNJ03090

6. 1,4-alpha-D-Glucan:1,4-alpha-D-glucan 6-alpha-D-(1,4-alpha-D-glucano)-transferase (MNXR59322_i), EC 2.4.1.18
   linear maltodextrin <=> starch  (intracellular)
   Genes: CNA03810

7. 1,4-alpha-D-Glucan glucanohydrolase (MNXR14946_i), EC 3.2.1.1
   starch <=> starch + H2O  (intracellular)
   Genes: CNE03480 or CNG04200 or CNK02760

8. 1,4-alpha-D-Glucan glucohydrolase (MNXR14893_i), EC 3.2.1.10, 3.2.1.3
   starch + H2O <=> starch + alpha-D-glucose  (intracellular)
   Genes: CNE02630 or CNE03700

9. ATP:alpha-D-glucose 6-phosphotransferase (MNXR14890_i), EC 2.7.1.1, 2.7.1.2
   H(+) + alpha-D-glucose 6-phosphate(2-) + ADP <=> ATP + alpha-D-glucose  (intracellular)
   Genes: CNB02660 or CNH01400

10. sucrose alpha-glucohydrolase (MNXR11052_i), EC 3.2.1.20, 3.2.1.21, 3.2.1.22, 3.2.1.26, 3.2.1.48
   sucrose + H2O <=> beta-D-fructofuranose + alpha-D-glucose  (intracellular)
   Genes: CNF00610 or CNH01310 or CNN00140 or CNK00060

11. D-Glucoside glucohydrolase (MNXR59493_i), EC 3.2.1.21
   H2O + D-glucoside <=> a primary alcohol + alpha-D-glucose  (intracellular)
   Genes: CNC02510 or CNE05170 or CNH00370

12. maltose glucohydrolase (MNXR14508_i), EC 3.2.1.20
   maltose + H2O <=> 2 alpha-D-glucose  (intracellular)
   Genes: CNF00610 or CNH01310 or CNN00140 or CNJ03090

13. 1,4-alpha-D-Glucan glucohydrolase (MNXR15241_i), EC 3.2.1.58
   H2O + 1,3-beta-D-Glucan <=> 1,3-beta-D-Glucan + alpha-D-glucose  (intracellular)
   Genes: CNE03150 or CNL04840 or CNN00660

14. UDP-glucose:glycogen 4-alpha-D-glucosyltransferase (MNXR59446_i), EC 2.4.1.34
   UDP + 1,3-beta-D-Glucan <=> 1,3-beta-D-Glucan + UDP-D-glucose(2-)  (intracellular)
   Genes: CNN02320

15. UDP-glucose:NAD+ 6-oxidoreductase (MNXR24865_i), EC 1.1.1.22
   H2O + UDP-D-glucose(2-) + 2 NAD(+) <=> 3 H(+) + 2 NADH(2-) + UDP-alpha-D-glucuronate(3-)  (intracellular)
   Genes: CNL06460

16. UDP-D-glucuronate carboxy-lyase (UDP-D-xylose-forming) (MNXR5232_i), EC 4.1.1.35
   H(+) + UDP-alpha-D-glucuronate(3-) <=> CO(2) + UDP-alpha-D-xylose  (intracellular)
   Genes: CNG02560

17. UDPglucose:D-glucose-6-phosphate 1-alpha-D-glucosyltransferase (MNXR59394_i), EC 2.4.1.15
   H(+) + UDP + alpha,alpha-trehalose 6-phosphate(2-) <=> alpha-D-glucose 6-phosphate(2-) + UDP-D-glucose(2-)  (intracellular)
   Genes: CNB02610 or CNH03390

18. Sucrose 6-phosphate fructohydrolase (MNXR57585_i), EC 3.2.1.26, 3.2.1.-
   H2O + Sucrose 6-phosphate <=> beta-D-fructofuranose + alpha-D-glucose 6-phosphate(2-)  (intracellular)
   Genes: CNK00060

19. alpha-D-Glucose 6-phosphate phosphohydrolase (MNXR14892_i), EC 3.1.3.9
   H2O + alpha-D-glucose 6-phosphate(2-) <=> phosphate + alpha-D-glucose  (intracellular)
   Genes: CNB02660 or CNH01400

20. ATP:D-fructose 6-phosphotransferase (MNXR35952_i), EC 2.7.1.1, 2.7.1.4
   H(+) + ADP + beta-D-fructofuranose 6-phosphate(2-) <=> beta-D-fructofuranose + ATP  (intracellular)
   Genes: CNB02660 or CNH01400

21. UDP-glucose:glycogen 4-alpha-D-glucosyltransferase (MNXR59130_i), EC 2.4.1.11
   UDP + linear maltodextrin <=> UDP-D-glucose(2-) + linear maltodextrin  (intracellular)
   Genes: CNJ00590

22. 1,4-alpha-D-Glucan:1,4-alpha-D-glucan 4-alpha-D-glycosyltransferase (MNXR59801_i), EC 2.4.1.25
   maltose <=> D-glucopyranose + linear maltodextrin  (intracellular)
   Genes: CNJ03090 or CNF00610 or CNH01310 or CNN00140

23. alpha,alpha-trehalose glucohydrolase (MNXR5123_i), EC 3.2.1.28
   alpha,alpha-trehalose + H2O <=> 2 D-glucopyranose  (intracellular)
   Genes: CNB02790 or CNG00690

24. Trehalose-6-phosphate phosphohydrolase (MNXR5121_i), EC 3.1.3.12
   H2O + alpha,alpha-trehalose 6-phosphate(2-) <=> alpha,alpha-trehalose + phosphate  (intracellular)
   Genes: CNB02610

25. 1,4-beta-D-Glucan glucohydrolase (MNXR35780_i), EC 3.2.1.21
   H2O + Cellulose <=> beta-D-glucose + Cellulose  (intracellular)
   Genes: CNC02510 or CNE05170 or CNH00370

26. cellobiose glucohydrolase (MNXR14507_i), EC 3.2.1.21
   H2O + cellobiose <=> 2 beta-D-glucose  (intracellular)
   Genes: CNC02510 or CNE05170 or CNH00370

27. 1,4-(1,3;1,4)-beta-D-Glucan 4-glucanohydrolase (MNXR35779_i), EC 3.2.1.4, 3.2.1.91
   H2O + Cellulose <=> cellobiose + Cellulose  (intracellular)
   Genes: CNH00790

Genes: CNB04050, CNN00430, CNB02660, CNH01400, CNC03700, CNL06460, CNC02510, CNE05170, CNH00370, CNK00060, CNF00610, CNH01310, CNN00140, CNH00790, CNG02560, CNN02320, CNB02610, CNH03390, CNJ00590, CNJ03090, CNA03810, CNB02790, CNG00690, CNE03480, CNG04200, CNK02760, CNE02630, CNE03700, CNF03530, CNE03150, CNL04840, CNN00660